A KEGG organism pathway
Organism: Methanosarcina lacustris (Prokaryotes > Archaea > Methanobacteriota > Methanosarcina) (part 2 of 2)
Projected from a reference pathway through KEGG orthologs, so not all of it need apply to this organism.

[Reaction sequence 10 (genes listed for only part of it)]
9. From the product of step 7: D-Erythrose 4-phosphate + D-Fructose 6-phosphate <=> Sedoheptulose 7-phosphate + D-Glyceraldehyde 3-phosphate. Reaction R08575. No gene is listed for this step.
10. From the product of step 8: Sedoheptulose 1,7-bisphosphate <=> Sedoheptulose 7-phosphate. Reaction R01845. No gene is listed for this step.
11. Sedoheptulose 7-phosphate + D-Glyceraldehyde 3-phosphate <=> D-Ribose 5-phosphate + D-Xylulose 5-phosphate. Reaction R01641. No gene is listed for this step.
12. D-Ribose 5-phosphate <=> D-Ribulose 5-phosphate. Reaction R01056 (MSLAZ_2147), as in step 3 of reaction sequence 8.
13. From the product of step 11: D-Xylulose 5-phosphate <=> D-Ribulose 5-phosphate. Reaction R01529. No gene is listed for this step.
14. D-Ribulose 5-phosphate <=> D-Ribulose 1,5-bisphosphate. Reaction R01523. No gene is listed for this step.

[Further reactions]
- Acetoacetyl-CoA <=> Acetyl-CoA. 2 Acetyl-CoA <=> CoA + Acetoacetyl-CoA (R00238, EC 2.3.1.9). Catalysed by acetyl-CoA C-acetyltransferase: MSLAZ_0519.
- Oxaloacetate + Acetyl-CoA <=> Citrate. Citrate + CoA <=> Acetyl-CoA + H2O + Oxaloacetate (R00351, EC 2.3.3.1, 2.3.3.3). Catalysed by citrate synthase: MSLAZ_0090; citrate (Re)-synthase: MSLAZ_2804.
- 2-Oxoglutarate <=> L-Glutamate. L-Glutamate + NADP+ + H2O <=> 2-Oxoglutarate + Ammonia + NADPH + H+ (R00248, EC 1.4.1.13). Catalysed by glutamate synthase (NADPH) small chain: MSLAZ_2462.
- 5-Oxopentanoate <=> Glutarate. 5-Oxopentanoate + NAD+ + H2O <=> Glutarate + NADH + H+ (R02401, EC 1.2.1.20). Catalysed by succinate-semialdehyde dehydrogenase / glutarate-semialdehyde dehydrogenase: MSLAZ_0674.
- Glycine <=> L-Serine. 5,10-Methylenetetrahydrofolate + Glycine + H2O <=> Tetrahydrofolate + L-Serine (R00945, EC 2.1.2.1). Catalysed by glycine hydroxymethyltransferase: MSLAZ_0749.
- 2-Phospho-D-glycerate <=> Phosphoenolpyruvate. 2-Phospho-D-glycerate <=> Phosphoenolpyruvate + H2O (R00658, EC 4.2.1.11). Catalysed by enolase 1/2/3: MSLAZ_1254.
- D-Fructose 6-phosphate <=> alpha-D-Glucose 6-phosphate. alpha-D-Glucose 6-phosphate <=> D-Fructose 6-phosphate (R13199, EC 5.3.1.9). Catalysed by glucose-6-phosphate isomerase, archaeal: MSLAZ_2635.
- alpha-D-Glucose 6-phosphate <=> beta-D-Glucose 6-phosphate (R02739, EC 5.3.1.9). Catalysed by glucose-6-phosphate isomerase, archaeal: MSLAZ_2635.
- Phenylacetic acid <=> Phenylacetyl-CoA. ATP + Phenylacetic acid + CoA <=> AMP + Diphosphate + Phenylacetyl-CoA (R02539, EC 6.2.1.30). Catalysed by phenylacetate-CoA ligase: MSLAZ_1249, MSLAZ_1403, MSLAZ_2471.
- 10-Formyltetrahydrofolate <=> 5,10-Methenyltetrahydrofolate. 5,10-Methenyltetrahydrofolate + H2O <=> 10-Formyltetrahydrofolate + H+ (R01655, EC 3.5.4.9). Catalysed by methylenetetrahydrofolate dehydrogenase (NADP+) / methenyltetrahydrofolate cyclohydrolase: MSLAZ_0750.
- 5,10-Methenyltetrahydrofolate <=> 5,10-Methylenetetrahydrofolate. 5,10-Methylenetetrahydrofolate + NADP+ <=> 5,10-Methenyltetrahydrofolate + NADPH (R01220, EC 1.5.1.5). Catalysed by methylenetetrahydrofolate dehydrogenase (NADP+) / methenyltetrahydrofolate cyclohydrolase: MSLAZ_0750.
- 5,10-Methylenetetrahydrofolate <=> 5-Methyltetrahydrofolate. 5-Methyltetrahydrofolate + NAD+ <=> 5,10-Methylenetetrahydrofolate + NADH + H+ (R07168, EC 1.5.1.54). Catalysed by methylenetetrahydrofolate reductase (NADH): MSLAZ_0753.
- Acetyl-CoA + Tetrahydrofolate <=> CO + 5-Methyltetrahydrofolate. Tetrahydrofolate + Acetyl-CoA <=> 5-Methyltetrahydrofolate + CoA + CO (R10243, EC 2.1.1.258, 2.3.1.169). Catalysed by acetyl-CoA decarbonylase/synthase, CODH/ACS complex subunit delta: MSLAZ_0645; acetyl-CoA decarbonylase/synthase, CODH/ACS complex subunit gamma: MSLAZ_0644.
- Fumarate <=> Succinate. Fumarate + Coenzyme M + Coenzyme B <=> Succinate + Coenzyme M 7-mercaptoheptanoylthreonine-phosphate heterodisulfide (R10660, EC 1.3.4.1). Catalysed by fumarate reductase (CoM/CoB) subunit B: MSLAZ_0024.
- (2R)-3-Sulfolactate <=> 3-Sulfopyruvate. (2R)-3-Sulfolactate + NAD+ <=> 3-Sulfopyruvate + NADH + H+ (R07136, EC 1.1.1.37). Catalysed by malate dehydrogenase: MSLAZ_2638.
- 3-Sulfopyruvate <=> Sulfoacetaldehyde. 3-Sulfopyruvate <=> Sulfoacetaldehyde + CO2 (R05774, EC 4.1.1.79). Catalysed by sulfopyruvate decarboxylase: MSLAZ_2128.
- Sulfoacetaldehyde <=> Coenzyme M. [Protein]-S-sulfanyl-L-cysteine + Sulfoacetaldehyde + 4 Reduced ferredoxin + 4 H+ <=> [Protein]-L-cysteine + Coenzyme M + 4 Oxidized ferredoxin (R09153, EC 2.8.1.17). Catalysed by sulfoacetaldehyde sulfurtransferase: MSLAZ_2132.
- D-Glyceraldehyde <=> D-Glycerate. D-Glyceraldehyde + H2O + Oxidized ferredoxin <=> D-Glycerate + H+ + Reduced ferredoxin (R08571, EC 1.2.7.5). Catalysed by aldehyde:ferredoxin oxidoreductase: MSLAZ_0560, MSLAZ_1418, MSLAZ_2181.
- L-Aspartate <=> 4-Phospho-L-aspartate. ATP + L-Aspartate <=> ADP + 4-Phospho-L-aspartate (R00480, EC 2.7.2.4). Catalysed by aspartate kinase: MSLAZ_3188.
- 4-Phospho-L-aspartate <=> L-Aspartate 4-semialdehyde. L-Aspartate 4-semialdehyde + Orthophosphate + NADP+ <=> 4-Phospho-L-aspartate + NADPH + H+ (R02291, EC 1.2.1.11). Catalysed by aspartate-semialdehyde dehydrogenase: MSLAZ_0185.
- 3'-Phosphoadenylyl sulfate <=> Sulfite. Thioredoxin + 3'-Phosphoadenylyl sulfate <=> Thioredoxin disulfide + Sulfite + Adenosine 3',5'-bisphosphate (R02021, EC 1.8.4.8). Catalysed by phosphoadenosine phosphosulfate reductase: MSLAZ_0527, MSLAZ_1539.
- Methanol <=> 2-(Methylthio)ethanesulfonate. Methanol + Coenzyme M <=> 2-(Methylthio)ethanesulfonate + H2O (R09098, EC 2.1.1.246, 2.1.1.90). Catalysed by methanol---5-hydroxybenzimidazolylcobamide Co-methyltransferase: MSLAZ_0239, MSLAZ_1380, MSLAZ_2955; [methyl-Co(III) methanol/glycine betaine-specific corrinoid protein]:coenzyme M methyltransferase: MSLAZ_0369, MSLAZ_1228, MSLAZ_1379, MSLAZ_2322, MSLAZ_2965; methanol corrinoid protein: MSLAZ_0238, MSLAZ_1381, MSLAZ_2956.
- (Z)-But-2-ene-1,2,3-tricarboxylate <=> (2S,3R)-3-Hydroxybutane-1,2,3-tricarboxylate. (2S,3R)-3-Hydroxybutane-1,2,3-tricarboxylate <=> (Z)-But-2-ene-1,2,3-tricarboxylate + H2O (R04425, EC 4.2.1.99). Catalysed by aconitate hydratase A / 2-methylisocitrate dehydratase: MSLAZ_0089.
- Acetylene <=> Ethylene. Acetylene + Reduced ferredoxin + 2 H+ + ATP + H2O <=> Ethylene + Oxidized ferredoxin + ADP + Orthophosphate (R05496, EC 1.18.6.1). Catalysed by nitrogenase iron protein NifH: MSLAZ_2386.
- Glycolate <=> Glyoxylate. Glycolate + Oxygen <=> Glyoxylate + Hydrogen peroxide (R00475, EC 1.1.3.15). Catalysed by glycolate dehydrogenase FAD-linked subunit: MSLAZ_0023, MSLAZ_0026.
- Glycolate <=> Glyoxylate. Glycolate + Acceptor <=> Glyoxylate + Reduced acceptor (R00476, EC 1.1.99.14). Catalysed by glycolate dehydrogenase FAD-linked subunit: MSLAZ_0023, MSLAZ_0026.
- Pyruvate <=> Phosphoenolpyruvate. ATP + Pyruvate <=> ADP + Phosphoenolpyruvate (R00200, EC 2.7.1.40). Catalysed by pyruvate kinase: MSLAZ_0624.
- Phosphoenolpyruvate <=> Enolpyruvoyl-2-diphospho-5'-guanosine. Phosphoenolpyruvate + GTP <=> Enolpyruvoyl-2-diphospho-5'-guanosine + Diphosphate (R12646, EC 2.7.7.105). Catalysed by 2-phospho-L-lactate/phosphoenolpyruvate guanylyltransferase: MSLAZ_1443.
- Enolpyruvoyl-2-diphospho-5'-guanosine + 7,8-Didemethyl-8-hydroxy-5-deazariboflavin <=> Dehydro coenzyme F420-0. Enolpyruvoyl-2-diphospho-5'-guanosine + 7,8-Didemethyl-8-hydroxy-5-deazariboflavin <=> GMP + Dehydro coenzyme F420-0 (R12648, EC 2.7.8.28). Catalysed by LPPG:FO 2-phospho-L-lactate transferase: MSLAZ_0397.
- Succinate semialdehyde <=> Succinate. Succinate semialdehyde + NAD+ + H2O <=> Succinate + NADH + H+ (R00713, EC 1.2.1.16). Catalysed by succinate-semialdehyde dehydrogenase / glutarate-semialdehyde dehydrogenase: MSLAZ_0674.
- Succinate semialdehyde <=> Succinate. Succinate semialdehyde + NADP+ + H2O <=> Succinate + NADPH + H+ (R00714, EC 1.2.1.16, 1.2.1.79). Catalysed by succinate-semialdehyde dehydrogenase / glutarate-semialdehyde dehydrogenase: MSLAZ_0674.
- L-Glutamate <=> L-Glutamine. 2 L-Glutamate + NADP+ <=> L-Glutamine + 2-Oxoglutarate + NADPH + H+ (R00114, EC 1.4.1.13). Catalysed by glutamate synthase (NADPH) small chain: MSLAZ_2462.
- 4-Aminobutanoate <=> Succinate semialdehyde. 4-Aminobutanoate + 2-Oxoglutarate <=> Succinate semialdehyde + L-Glutamate (R01648, EC 2.6.1.19). Catalysed by 4-aminobutyrate aminotransferase: MSLAZ_1610.
- L-Glutamate <=> L-Glutamyl-tRNA(Glu). tRNA(Glu) + L-Glutamate + ATP <=> L-Glutamyl-tRNA(Glu) + Diphosphate + AMP (R05578, EC 6.1.1.17). Catalysed by glutamyl-tRNA synthetase: MSLAZ_0324.
- L-Glutamyl-tRNA(Glu) <=> (S)-4-Amino-5-oxopentanoate. L-Glutamyl-tRNA(Glu) + NADPH + H+ <=> (S)-4-Amino-5-oxopentanoate + tRNA(Glu) + NADP+ (R04109, EC 1.2.1.70). Catalysed by glutamyl-tRNA reductase: MSLAZ_0316.
- (S)-4-Amino-5-oxopentanoate <=> 5-Aminolevulinate. 5-Aminolevulinate <=> (S)-4-Amino-5-oxopentanoate (R02272, EC 5.4.3.8). Catalysed by glutamate-1-semialdehyde 2,1-aminomutase: MSLAZ_0318.
- 5-Aminolevulinate <=> Porphobilinogen. 2 5-Aminolevulinate <=> Porphobilinogen + 2 H2O (R00036, EC 4.2.1.24). Catalysed by porphobilinogen synthase: MSLAZ_0317.
- Porphobilinogen <=> Hydroxymethylbilane. 4 Porphobilinogen + H2O <=> Hydroxymethylbilane + 4 Ammonia (R00084, EC 2.5.1.61). Catalysed by hydroxymethylbilane synthase: MSLAZ_0319.
- Hydroxymethylbilane <=> Uroporphyrinogen III. Hydroxymethylbilane <=> Uroporphyrinogen III + H2O (R03165, EC 4.2.1.75). Catalysed by uroporphyrinogen-III synthase: MSLAZ_1289.
- Uroporphyrinogen III <=> Precorrin 2. 2 S-Adenosyl-L-methionine + Uroporphyrinogen III <=> 2 S-Adenosyl-L-homocysteine + Precorrin 2 (R03194, EC 2.1.1.107). Catalysed by uroporphyrin-III C-methyltransferase: MSLAZ_1288.
- Isocitrate <=> 2-Oxoglutarate. Isocitrate + NAD+ <=> 2-Oxoglutarate + CO2 + NADH + H+ (R00709, EC 1.1.1.41). Catalysed by isocitrate dehydrogenase (NAD+): MSLAZ_2805.
- 3-Phospho-D-glycerate <=> 3-Phosphonooxypyruvate. 3-Phospho-D-glycerate + NAD+ <=> 3-Phosphonooxypyruvate + NADH + H+ (R01513, EC 1.1.1.95). Catalysed by D-3-phosphoglycerate dehydrogenase / 2-oxoglutarate reductase: MSLAZ_0328.
- D-Fructose 6-phosphate <=> D-Fructose 1,6-bisphosphate. ADP + D-Fructose 6-phosphate <=> AMP + D-Fructose 1,6-bisphosphate (R05805, EC 2.7.1.146). Catalysed by ADP-dependent phosphofructokinase/glucokinase: MSLAZ_2352, MSLAZ_2353.
- D-Ribose 5-phosphate <=> 5-Phospho-alpha-D-ribose 1-diphosphate. ATP + D-Ribose 5-phosphate <=> AMP + 5-Phospho-alpha-D-ribose 1-diphosphate (R01049, EC 2.7.6.1). Catalysed by ribose-phosphate pyrophosphokinase: MSLAZ_0716.
- L-Lysine <=> (2R,3R)-3-Methylornithine (R10010, EC 5.4.99.58). Catalysed by methylornithine synthase: MSLAZ_3210.
- (2R,3R)-3-Methylornithine + L-Lysine <=> (2R,3R)-3-Methylornithinyl-N6-lysine. L-Lysine + (2R,3R)-3-Methylornithine + ATP <=> (2R,3R)-3-Methylornithinyl-N6-lysine + Products of ATP breakdown (R10011, EC 6.3.2.59). Catalysed by 3-methylornithine--L-lysine ligase: MSLAZ_3209.
- (2R,3R)-3-Methylornithinyl-N6-lysine <=> (2R,3R)-3-Methylglutamyl-5-semialdehyde-N6-lysine. (2R,3R)-3-Methylornithinyl-N6-lysine + NAD+ + H2O <=> (2R,3R)-3-Methylglutamyl-5-semialdehyde-N6-lysine + Ammonia + NADH + H+ (R10012, EC 1.4.1.-). Catalysed by 3-methylornithyl-N6-L-lysine dehydrogenase: MSLAZ_3208.
- L-Serine <=> 5,10-Methylenetetrahydromethanopterin. L-Serine + 5,6,7,8-Tetrahydromethanopterin <=> 5,10-Methylenetetrahydromethanopterin + Glycine + H2O (R09099, EC 2.1.2.1). Catalysed by glycine hydroxymethyltransferase: MSLAZ_0749.
- 2-Phospho-D-glycerate <=> 3-Phospho-D-glycerate (R01518, EC 5.4.2.11, 5.4.2.12). Catalysed by 2,3-bisphosphoglycerate-dependent phosphoglycerate mutase: MSLAZ_1396; 2,3-bisphosphoglycerate-independent phosphoglycerate mutase: MSLAZ_0541; 2,3-bisphosphoglycerate-independent phosphoglycerate mutase: MSLAZ_3189.
- alpha-D-Glucose 6-phosphate <=> beta-D-Fructose 6-phosphate (R02740, EC 5.3.1.9). Catalysed by glucose-6-phosphate isomerase, archaeal: MSLAZ_2635.
- 4-Hydroxybenzoate <=> Phenol. 4-Hydroxybenzoate <=> Phenol + CO2 (R01238, EC 4.1.1.61). Catalysed by flavin prenyltransferase: MSLAZ_0400.
- Formylmethanofuran <=> Formate. Formylmethanofuran + H2O <=> Formate + Methanofuran (R08060, EC 1.2.7.12). Catalysed by formylmethanofuran dehydrogenase subunit A: MSLAZ_0263, MSLAZ_2625; formylmethanofuran dehydrogenase subunit B: MSLAZ_0266, MSLAZ_1581, MSLAZ_2624; formylmethanofuran dehydrogenase subunit C: MSLAZ_0264, MSLAZ_2626; formylmethanofuran dehydrogenase subunit D: MSLAZ_0265, MSLAZ_1582, MSLAZ_2623; 4Fe-4S ferredoxin: MSLAZ_0262, MSLAZ_1577; 4Fe-4S ferredoxin: MSLAZ_0442, MSLAZ_1580; formylmethanofuran dehydrogenase subunit E: MSLAZ_0194, MSLAZ_0261.
- Links Coenzyme M + 5-Methyl-H4SPT and 2-(Methylthio)ethanesulfonate + Tetrahydrosarcinapterin. 5-Methyl-H4SPT + Coenzyme M + 2 Sodium cation(side 1) <=> Tetrahydrosarcinapterin + 2-(Methylthio)ethanesulfonate + 2 Sodium cation(side 2) (R12291, EC 7.2.1.4). Catalysed by tetrahydromethanopterin S-methyltransferase subunit A: MSLAZ_0075, MSLAZ_1028; tetrahydromethanopterin S-methyltransferase subunit B: MSLAZ_0074; tetrahydromethanopterin S-methyltransferase subunit C: MSLAZ_0073; tetrahydromethanopterin S-methyltransferase subunit D: MSLAZ_0072; tetrahydromethanopterin S-methyltransferase subunit E: MSLAZ_0071; tetrahydromethanopterin S-methyltransferase subunit F: MSLAZ_0076; tetrahydromethanopterin S-methyltransferase subunit G: MSLAZ_0077; tetrahydromethanopterin S-methyltransferase subunit H: MSLAZ_0078, MSLAZ_2034.
- Formaldehyde <=> 5,10-Methylenetetrahydromethanopterin. 5,6,7,8-Tetrahydromethanopterin + Formaldehyde <=> 5,10-Methylenetetrahydromethanopterin + H2O (R08058, EC 4.2.1.147). Catalysed by 5,6,7,8-tetrahydromethanopterin hydro-lyase: MSLAZ_1178; bifunctional enzyme Fae/Hps: MSLAZ_0035.
- Coenzyme F420 <=> Reduced coenzyme F420. Coenzyme F420 + Hydrogen <=> Reduced coenzyme F420 (R03025, EC 1.12.98.1). Catalysed by coenzyme F420 hydrogenase subunit beta: MSLAZ_0135, MSLAZ_2767, MSLAZ_3014.
- Coenzyme F420 <=> Coenzyme F420-3. ATP + Coenzyme F420 + L-Glutamate <=> ADP + Coenzyme F420-3 + Orthophosphate (R09401, EC 6.3.2.32). Catalysed by gamma-F420-2:alpha-L-glutamate ligase: MSLAZ_0946.
- L-Aspartate 4-semialdehyde <=> (2S,4S)-4-Hydroxy-2,3,4,5-tetrahydrodipicolinate. L-Aspartate 4-semialdehyde + Pyruvate <=> (2S,4S)-4-Hydroxy-2,3,4,5-tetrahydrodipicolinate + H2O (R10147, EC 4.3.3.7). Catalysed by 4-hydroxy-tetrahydrodipicolinate synthase: MSLAZ_3036.
- Ammonia <=> L-Glutamine. ATP + L-Glutamate + Ammonia <=> ADP + Orthophosphate + L-Glutamine (R00253, EC 6.3.1.2). Catalysed by glutamine synthetase: MSLAZ_2015, MSLAZ_2763.
- Nitrogen <=> Ammonia. 16 ATP + Nitrogen + 8 Reduced ferredoxin + 8 H+ + 16 H2O <=> 16 Orthophosphate + 16 ADP + 8 Oxidized ferredoxin + 2 Ammonia + Hydrogen (R05185, EC 1.18.6.1). Catalysed by nitrogenase iron protein NifH: MSLAZ_2386.
- D-Glucose 1-phosphate <=> UDP-glucose. UTP + D-Glucose 1-phosphate <=> Diphosphate + UDP-glucose (R00289, EC 2.7.7.9). Catalysed by UTP--glucose-1-phosphate uridylyltransferase: MSLAZ_2894.
- UDP-glucose <=> UDP-glucuronate. UDP-glucose + H2O + 2 NAD+ <=> UDP-glucuronate + 2 NADH + 2 H+ (R00286, EC 1.1.1.22). Catalysed by UDPglucose 6-dehydrogenase: MSLAZ_2895.
- O-Phospho-L-serine <=> L-Serine. O-Phospho-L-serine + H2O <=> L-Serine + Orthophosphate (R00582, EC 3.1.3.3). Catalysed by phosphoserine phosphatase: MSLAZ_2925.
- D-Fructose 1-phosphate <=> Glycerone phosphate. D-Fructose 1-phosphate <=> Glycerone phosphate + D-Glyceraldehyde (R02568, EC 4.1.2.13). Catalysed by fructose-bisphosphate aldolase / 6-deoxy-5-ketofructose 1-phosphate synthase: MSLAZ_0625; fructose-bisphosphate aldolase / 2-amino-3,7-dideoxy-D-threo-hept-6-ulosonate synthase: MSLAZ_0044, MSLAZ_0176.
- beta-D-Glucose <=> beta-D-Glucose 6-phosphate. beta-D-Glucose + ADP <=> beta-D-Glucose 6-phosphate + AMP (R09086, EC 2.7.1.147). Catalysed by ADP-dependent phosphofructokinase/glucokinase: MSLAZ_2352, MSLAZ_2353.
- alpha-D-Glucose <=> alpha-D-Glucose 6-phosphate. alpha-D-Glucose + ADP <=> alpha-D-Glucose 6-phosphate + AMP (R09085, EC 2.7.1.147). Catalysed by ADP-dependent phosphofructokinase/glucokinase: MSLAZ_2352, MSLAZ_2353.
- D-Glucose 1-phosphate <=> alpha-D-Glucose 6-phosphate (R00959, EC 5.4.2.2). Catalysed by phosphomannomutase / phosphoglucomutase: MSLAZ_0096.
- Benzoyl phosphate <=> Benzoate. Benzoyl phosphate + H2O <=> Benzoate + Orthophosphate (R01421, EC 3.6.1.7). Catalysed by acylphosphatase: MSLAZ_1832.
- O-Phospho-L-homoserine <=> L-Threonine. O-Phospho-L-homoserine + H2O <=> L-Threonine + Orthophosphate (R01466, EC 4.2.3.1). Catalysed by threonine synthase: MSLAZ_1373.
- L-Homoserine <=> L-Aspartate 4-semialdehyde. L-Homoserine + NAD+ <=> L-Aspartate 4-semialdehyde + NADH + H+ (R01773, EC 1.1.1.3). Catalysed by homoserine dehydrogenase: MSLAZ_0930.
- L-Homoserine <=> L-Aspartate 4-semialdehyde. L-Homoserine + NADP+ <=> L-Aspartate 4-semialdehyde + NADPH + H+ (R01775, EC 1.1.1.3). Catalysed by homoserine dehydrogenase: MSLAZ_0930.
- L-Homoserine <=> O-Succinyl-L-homoserine. Succinyl-CoA + L-Homoserine <=> CoA + O-Succinyl-L-homoserine (R01777, EC 2.3.1.46). Catalysed by homoserine O-acetyltransferase/O-succinyltransferase: MSLAZ_1705.
- meso-2,6-Diaminoheptanedioate <=> L-Lysine. meso-2,6-Diaminoheptanedioate <=> L-Lysine + CO2 (R00451, EC 4.1.1.20). Catalysed by diaminopimelate decarboxylase: MSLAZ_0386.
- L-Fuculose 1-phosphate <=> (S)-Lactaldehyde + Glycerone phosphate. L-Fuculose 1-phosphate <=> Glycerone phosphate + (S)-Lactaldehyde (R02262, EC 4.1.2.17). Catalysed by L-fuculose-phosphate aldolase: MSLAZ_0083.
- O-Phospho-L-serine <=> 3-Phosphonooxypyruvate. O-Phospho-L-serine + 2-Oxoglutarate <=> 3-Phosphonooxypyruvate + L-Glutamate (R04173, EC 2.6.1.52). Catalysed by phosphoserine aminotransferase: MSLAZ_1937.
- 2,3,4,5-Tetrahydrodipicolinate <=> (2S,4S)-4-Hydroxy-2,3,4,5-tetrahydrodipicolinate. 2,3,4,5-Tetrahydrodipicolinate + NAD+ + H2O <=> (2S,4S)-4-Hydroxy-2,3,4,5-tetrahydrodipicolinate + NADH + H+ (R04198, EC 1.17.1.8). Catalysed by 4-hydroxy-tetrahydrodipicolinate reductase: MSLAZ_3037.
- 2,3,4,5-Tetrahydrodipicolinate <=> (2S,4S)-4-Hydroxy-2,3,4,5-tetrahydrodipicolinate. 2,3,4,5-Tetrahydrodipicolinate + NADP+ + H2O <=> (2S,4S)-4-Hydroxy-2,3,4,5-tetrahydrodipicolinate + NADPH + H+ (R04199, EC 1.17.1.8). Catalysed by 4-hydroxy-tetrahydrodipicolinate reductase: MSLAZ_3037.
- Protoanemonin <=> cis-Acetylacrylate. Protoanemonin + H2O <=> cis-Acetylacrylate (R05510, EC 3.1.1.45). Catalysed by carboxymethylenebutenolidase: MSLAZ_0847.
- N-Succinyl-LL-2,6-diaminoheptanedioate <=> N-Succinyl-2-L-amino-6-oxoheptanedioate. N-Succinyl-LL-2,6-diaminoheptanedioate + 2-Oxoglutarate <=> N-Succinyl-2-L-amino-6-oxoheptanedioate + L-Glutamate (R04475, EC 2.6.1.17). Catalysed by acetylornithine/N-succinyldiaminopimelate aminotransferase: MSLAZ_3176.
- cis-4-Carboxymethylenebut-2-en-4-olide <=> 2-Maleylacetate. cis-4-Carboxymethylenebut-2-en-4-olide + H2O <=> 2-Maleylacetate (R03893, EC 3.1.1.45). Catalysed by carboxymethylenebutenolidase: MSLAZ_0847.
- cis-2-Chloro-4-carboxymethylenebut-2-en-1,4-olide <=> 2-Chloromaleylacetate. cis-2-Chloro-4-carboxymethylenebut-2-en-1,4-olide + H2O <=> 2-Chloromaleylacetate (R05511, EC 3.1.1.45). Catalysed by carboxymethylenebutenolidase: MSLAZ_0847.
- trans-4-Carboxymethylenebut-2-en-4-olide <=> 2-Maleylacetate. trans-4-Carboxymethylenebut-2-en-4-olide + H2O <=> 2-Maleylacetate (R06838, EC 3.1.1.45). Catalysed by carboxymethylenebutenolidase: MSLAZ_0847.
- 2,5-Dichloro-carboxymethylenebut-2-en-4-olide <=> 2,5-Dichloro-4-oxohex-2-enedioate. 2,5-Dichloro-carboxymethylenebut-2-en-4-olide + H2O <=> 2,5-Dichloro-4-oxohex-2-enedioate (R06835, EC 3.1.1.45). Catalysed by carboxymethylenebutenolidase: MSLAZ_0847.
- 2,4-Diamino-6-nitrotoluene <=> 2,4-Diamino-6-hydroxylaminotoluene (R08034, EC 1.2.7.1, 1.2.7.4). Catalysed by pyruvate ferredoxin oxidoreductase alpha subunit: MSLAZ_3112; pyruvate ferredoxin oxidoreductase beta subunit: MSLAZ_3111; pyruvate ferredoxin oxidoreductase delta subunit: MSLAZ_3113; pyruvate ferredoxin oxidoreductase gamma subunit: MSLAZ_3114; anaerobic carbon-monoxide dehydrogenase iron sulfur subunit: MSLAZ_1464; anaerobic carbon-monoxide dehydrogenase catalytic subunit: MSLAZ_0996, MSLAZ_1465.
- 5-Fluoromuconolactone <=> 2-Maleylacetate. 5-Fluoromuconolactone + H2O <=> 2-Maleylacetate + Hydrofluoric acid (R08120, EC 3.1.1.45). Catalysed by carboxymethylenebutenolidase: MSLAZ_0847.
- 4-Fluoromuconolactone <=> 2-Maleylacetate. 4-Fluoromuconolactone + H2O <=> 2-Maleylacetate + Hydrofluoric acid (R08121, EC 3.1.1.45). Catalysed by carboxymethylenebutenolidase: MSLAZ_0847.
- 2,3,5-Trichlorodienelactone <=> 2,3,5-Trichloromaleylacetate. 2,3,5-Trichlorodienelactone + H2O <=> 2,3,5-Trichloromaleylacetate (R09136, EC 3.1.1.45). Catalysed by carboxymethylenebutenolidase: MSLAZ_0847.
- 3-Chloro-2-methyldienelactone <=> 3-Chloro-2-methylmaleylacetate. 3-Chloro-2-methyldienelactone + H2O <=> 3-Chloro-2-methylmaleylacetate (R09220, EC 3.1.1.45). Catalysed by carboxymethylenebutenolidase: MSLAZ_0847.
- 2-Chloro-5-methyl-cis-dienelactone <=> 2-Chloro-5-methylmaleylacetate. 2-Chloro-5-methyl-cis-dienelactone + H2O <=> 2-Chloro-5-methylmaleylacetate (R09222, EC 3.1.1.45). Catalysed by carboxymethylenebutenolidase: MSLAZ_0847.

[Other genes on the map]
- MSLAZ_0550: Methyl coenzyme M reductase system component A2 [K00400]
- MSLAZ_0579: putative ABC transporter ATP-binding protein [K00400]
- MSLAZ_0158: Methyl coenzyme M reductase operon protein C [K03421]
- MSLAZ_0159: Methyl coenzyme M reductase operon protein D [K03422]

This pathway is Microbial metabolism in diverse environments - Methanosarcina lacustris.
KEGG pathway mls01120

[Modules complete in this genome]
- Methanogenesis, methanol => methane (M00356)
- Methanogenesis, acetate => methane (M00357)
- F420 biosynthesis, archaea (M00378)
- Acetyl-CoA pathway, CO2 => acetyl-CoA (M00422)
- Methanogenesis, methylamine/dimethylamine/trimethylamine => methane (M00563)
- 2-Oxocarboxylic acid chain extension, 2-oxoglutarate => 2-oxoadipate => 2-oxopimelate => 2-oxosuberate (M00608)
- Methanogenesis, CO2 => methane (M00567)
- Phosphate acetyltransferase-acetate kinase pathway, acetyl-CoA => acetate (M00579)
- Pentose phosphate pathway, archaea, fructose-6P => ribose-5P (M00580)
- Coenzyme F430 biosynthesis, sirohydrochlorin => coenzyme F430 (M00836)

[Related pathways]
- Glycolysis / Gluconeogenesis; Citrate cycle (TCA cycle); Pentose phosphate pathway; Fructose and mannose metabolism; Purine metabolism; Glycine, serine and threonine metabolism; Lysine biosynthesis; Lysine degradation; Tyrosine metabolism; Phenylalanine metabolism; Chlorocyclohexane and chlorobenzene degradation; Fluorobenzoate degradation; Inositol phosphate metabolism; Pyruvate metabolism; Toluene degradation; Aminobenzoate degradation; Glyoxylate and dicarboxylate metabolism; Nitrotoluene degradation; Methane metabolism; Carbon fixation by Calvin cycle; Other carbon fixation pathways; Vitamin B6 metabolism; Nicotinate and nicotinamide metabolism; Nitrogen metabolism; Sulfur metabolism
